Reactions with no subsystem in an organism or community that the file does not name (part 2 of 2)
Subsystem of iPN730_U (itsamit/Lachancea-kluyveri), a genome-scale metabolic model of an organism or community that the file does not name. It holds 215 reactions and 187 genes.

105. Endo 1 3 beta glucan glucohydrase (rxn09611_c0), EC 3.2.1.39
   1 3 beta Glucan + H2O → D_Glucose  (cytosol)
   Genes: G_PCCGCIGL_06772 [PCCGCIGL_06772]

106. Glucokinase (rxn09502_c0)
   D_Glucose + ATP → beta D Glucose 6 phosphate + ADP + H plus  (cytosol)
   Genes: G_PCCGCIGL_01642 [PCCGCIGL_01642]

107. mannose-inositol phosphorylceramide synthase (ceramide-2, 26C), yeast-specific (rxn09584_c0)
   0.01 Inositol phosphorylceramide ceramide 2 26C yeast specific + GDP_mannose → GDP + 0.01 mannose inositol phosphorylceramide ceramide 2 26C yeast specific + H plus  (cytosol)
   Genes: G_PCCGCIGL_02175 [PCCGCIGL_02175] or G_PCCGCIGL_07360 [PCCGCIGL_07360]

108. inositol phosphorylceramide, ceramide-3 (24C) phospholipase C (rxn13330_c0)
   0.01 Inositol phosphorylceramide ceramide 3 24C yeast specific + H2O → Inositol 1 phosphate + Ceramide 3 Phytosphingosine n C24 0OH + H plus  (cytosol)
   Genes: G_PCCGCIGL_01725 [PCCGCIGL_01725]

109. fatty acid CoA ligase tetradecenoate peroxisomal (rxn08451_z6), EC 6.2.1.3
   tetradecenoate + ATP + CoA ⇌ PPi + Tetradecenoyl_CoA + AMP  (peroxisome)
   Genes: G_PCCGCIGL_04700 [PCCGCIGL_04700]

110. fatty acid oxidation (double bonds on even num. carbon), peroxisomal (rxn09472_z6)
   6 NAD + Tetradecenoyl_CoA + 6 O2 + 6 CoA + 6 H2O + NADPH → 6 NADH + 7 Acetyl_CoA + NADP + 5 H plus + 6 H2O2  (peroxisome)
   Genes: G_PCCGCIGL_00576 [PCCGCIGL_00576] or G_PCCGCIGL_04444 [PCCGCIGL_04444] or G_PCCGCIGL_00502 [PCCGCIGL_00502] or G_PCCGCIGL_04586 [PCCGCIGL_04586] or G_PCCGCIGL_04337 [PCCGCIGL_04337]

111. carnitine O acetyltransferase reverse direction peroxisomal (rxn01726_z6), EC 2.3.1.7
   Carnitine + Acetyl_CoA → O_Acetylcarnitine + CoA  (peroxisome)
   Genes: G_PCCGCIGL_05750 [PCCGCIGL_05750]

112. peroxisomal acyl CoA thioesterase (rxn30427_z6)
   tetracosanoyl-CoA (n-C24:0CoA) + H2O ⇌ tetracosanoate + CoA + H plus  (peroxisome)
   Genes: G_PCCGCIGL_06376 [PCCGCIGL_06376]

113. Fatty acid oxidation (double bond on odd num. carbon), peroxisomal (rxn09471_z6)
   6 NAD + Tetradecenoyl_CoA + 5 O2 + 6 CoA + 6 H2O → 6 NADH + 7 Acetyl_CoA + 6 H plus + 5 H2O2  (peroxisome)
   Genes: G_PCCGCIGL_00576 [PCCGCIGL_00576] or G_PCCGCIGL_04444 [PCCGCIGL_04444] or G_PCCGCIGL_00502 [PCCGCIGL_00502] or G_PCCGCIGL_04586 [PCCGCIGL_04586]

114. glucose 6 phosphate isomerase (rxn00558_c0), EC 5.3.1.9
   D glucose 6 phosphate ⇌ D fructose 6 phosphate  (cytosol)
   Genes: G_PCCGCIGL_07299 [PCCGCIGL_07299]

115. mannose 6 phosphate isomerase (rxn00559_c0), EC 5.3.1.8
   D mannose 6 phosphate ⇌ D fructose 6 phosphate  (cytosol)
   Genes: G_PCCGCIGL_04747 [PCCGCIGL_04747]

116. trans-aconitate 3-methyltransferase (rxn13218_c0)
   trans_Aconitate + S Adenosyl L methionine → S Adenosyl homocysteine + E 3 carboxyl 2 pentenedioate 5 methyl ester  (cytosol)
   Genes: G_PCCGCIGL_07771 [PCCGCIGL_07771]

117. CoA hydrolase peroxisomal (rxn09532_z6)
   CoA + H2O → Adenosine 3 5 bisphosphate + Phosphopantetheine + 2 H plus  (peroxisome)
   Genes: G_PCCGCIGL_07586 [PCCGCIGL_07586]

118. Ceramide-2 synthase (26C) (rxn09602_c0)
   Phytosphingosine + Hexacosanoyl_CoA → Ceramide 2 Phytosphingosine n C26 0 + CoA + H plus  (cytosol)
   Genes: G_PCCGCIGL_03627 [PCCGCIGL_03627]

119. histidinol dehydrogenase (rxn00859_c0), EC 1.1.1.23
   2 NAD + L_Histidinol + H2O → L_Histidine + 2 NADH + 3 H plus  (cytosol)
   Genes: G_PCCGCIGL_01664 [PCCGCIGL_01664]

120. mannose-inositol phosphorylceramide synthase (ceramide-2, 24C), yeast-specific (rxn09585_c0)
   GDP_mannose + 0.01 Inositol phosphorylceramide ceramide 2 24C yeast specific → 0.01 mannose inositol phosphorylceramide ceramide 2 24C yeast specific + GDP + H plus  (cytosol)
   Genes: G_PCCGCIGL_02175 [PCCGCIGL_02175] or G_PCCGCIGL_07360 [PCCGCIGL_07360]

121. carnitine O aceyltransferase mitochondrial (rxn01726_m0), EC 2.3.1.7
   O_Acetylcarnitine + CoA ⇌ Carnitine + Acetyl_CoA  (mitochondria)
   Genes: G_PCCGCIGL_05750 [PCCGCIGL_05750]

122. Endopolygalacturonase (extracellular) (rxn13253_e0)
   Pectin + H2O → D_Galacturonate  (extra_organism)
   Genes: G_PCCGCIGL_00750 [PCCGCIGL_00750]

123. Fatty acid oxidation (double bond on even num. carbon), peroxisomal (rxn09468_z6)
   Octadecenoyl_CoA + 8 NAD + 8 O2 + 8 CoA + 8 H2O + NADPH → 8 NADH + 9 Acetyl_CoA + NADP + 7 H plus + 8 H2O2  (peroxisome)
   Genes: G_PCCGCIGL_00576 [PCCGCIGL_00576] or G_PCCGCIGL_04444 [PCCGCIGL_04444] or G_PCCGCIGL_00502 [PCCGCIGL_00502] or G_PCCGCIGL_04586 [PCCGCIGL_04586] or G_PCCGCIGL_04337 [PCCGCIGL_04337]

124. Cytochrome c peroxidase mitochondrial (rxn00014_m0), EC 1.11.1.5
   2 Cytochrome c2 plus + H2O2 ⇌ 2 H2O + 2 Cytochrome c3 plus  (mitochondria)
   Genes: G_PCCGCIGL_01964 [PCCGCIGL_01964] or G_PCCGCIGL_03244 [PCCGCIGL_03244]

125. episterol ester hydrolase yeast specific extracellular (rxn13255_e0)
   0.01 episterol ester yeast specific + H2O → 0.015 Myristic_acid + 0.655 hexadecenoate + 0.03 ocdca + 0.01 hexacosanoate + 0.27 octadecenoate + 0.02 Palmitate + 0.01 Episterol + H plus  (extra_organism)
   Genes: G_PCCGCIGL_06265 [PCCGCIGL_06265]

126. peroxisomal acyl CoA thioesterase (rxn08441_z6), EC 3.1.2.2
   Myristoyl_CoA + H2O → Myristic_acid + CoA + H plus  (peroxisome)
   Genes: G_PCCGCIGL_06376 [PCCGCIGL_06376]

127. Fatty acid oxidation (double bonds on odd num. carbon), peroxisomal (rxn09464_z6)
   8 NAD + Octadecynoyl_CoA + 6 O2 + 8 CoA + 8 H2O → 8 NADH + 9 Acetyl_CoA + 8 H plus + 6 H2O2  (peroxisome)
   Genes: G_PCCGCIGL_00576 [PCCGCIGL_00576] or G_PCCGCIGL_04444 [PCCGCIGL_04444] or G_PCCGCIGL_00502 [PCCGCIGL_00502] or G_PCCGCIGL_04586 [PCCGCIGL_04586]

128. episterol ester hydrolase, yeast-specific (rxn13255_c0)
   0.01 episterol ester yeast specific + H2O → 0.015 Myristic_acid + 0.655 hexadecenoate + 0.01 hexacosanoate + 0.03 ocdca + 0.27 octadecenoate + 0.02 Palmitate + 0.01 Episterol + H plus  (cytosol)
   Genes: G_PCCGCIGL_03756 [PCCGCIGL_03756]

129. Exo-1,3-beta-glucan glucohydrase, extracellular (rxn09611_e0), EC 3.2.1.39
   1 3 beta Glucan + H2O → D_Glucose  (extra_organism)
   Genes: G_PCCGCIGL_00468 [PCCGCIGL_00468] or G_PCCGCIGL_05908 [PCCGCIGL_05908]

130. carnitine O acetyltransferase (rxn01726_c0), EC 2.3.1.7
   Carnitine + Acetyl_CoA → O_Acetylcarnitine + CoA  (cytosol)
   Genes: G_PCCGCIGL_05380 [PCCGCIGL_05380] or G_PCCGCIGL_02092 [PCCGCIGL_02092]

131. mannose-inositol phosphorylceramide synthase (ceramide-3, 26C), yeast-specific (rxn09582_c0)
   0.01 Inositol phosphorylceramide ceramide 3 26C yeast specific + GDP_mannose → 0.01 mannose inositol phosphorylceramide ceramide 3 26C + GDP + H plus  (cytosol)
   Genes: G_PCCGCIGL_02175 [PCCGCIGL_02175] or G_PCCGCIGL_07360 [PCCGCIGL_07360]

132. Peptide alpha N acetyltransferase (rxn05792_c0), EC 2.3.1.88
   Peptide + Acetyl_CoA → Nalpha_Acetylpeptide + CoA + H plus  (cytosol)
   Genes: G_PCCGCIGL_02156 [PCCGCIGL_02156] or G_PCCGCIGL_07962 [PCCGCIGL_07962]

133. Ethyl acetate-hydrolyzing esterase (rxn13217_c0)
   Ethyl Acetate + H2O → Acetate + Ethanol + H plus  (cytosol)
   Genes: G_PCCGCIGL_05659 [PCCGCIGL_05659] Closed in the default model.

134. Isobutyl acetate-hydrolyzing esterase (rxn13216_c0)
   isobutyl_acetate + H2O → Acetate + Isobutyl_alcohol + H plus  (cytosol)
   Genes: G_PCCGCIGL_05659 [PCCGCIGL_05659]

135. polyamine oxidase (rxn09878_c0), EC 1.5.3.11
   N1_Acetylspermidine + O2 + H2O → 3_Aminopropanal + N_Acetylputrescine + H2O2  (cytosol)
   Genes: G_PCCGCIGL_03340 [PCCGCIGL_03340]

136. 3-Isopropylmalate 3-methyltransferase (rxn13200_c0)
   3_Isopropylmalate + S Adenosyl L methionine → 3 isopropylmalate methyl ester + S Adenosyl homocysteine  (cytosol)
   Genes: G_PCCGCIGL_07771 [PCCGCIGL_07771]

137. thiamin diphosphatase, extracellular (rxn09632_e0)
   TPP + 2 H2O → Thiamin + 2 Phosphate + H plus  (extra_organism)
   Genes: G_PCCGCIGL_06529 [PCCGCIGL_06529]

138. Ceramide-1 synthase (24C) (rxn30358_c0)
   tetracosanoyl-CoA (n-C24:0CoA) + Sphinganine → Ceramide 1 Sphinganine n C24 0 + CoA + H plus  (cytosol)
   Genes: G_PCCGCIGL_03627 [PCCGCIGL_03627]

139. Lysyl-tRNA synthetase (rxn08857_c0), EC 6.1.1.6
   L_Lysine + tRNALys + ATP → L Lysine tRNA Lys + PPi + AMP  (cytosol)
   Genes: G_PCCGCIGL_02705 [PCCGCIGL_02705]

140. glycogen (starch) synthase (rxn09397_c0), EC 2.4.1.11
   UDP_glucose + H2O → Amylose + UDP + H plus  (cytosol)
   Genes: G_PCCGCIGL_01995 [PCCGCIGL_01995] or G_PCCGCIGL_02987 [PCCGCIGL_02987]

141. 1,4-alpha-glucan branching enzyme (rxn09399_c0), EC 2.4.1.18
   Amylose → Glycogen + H2O  (cytosol)
   Genes: G_PCCGCIGL_03170 [PCCGCIGL_03170]

142. aconitase mitochondrial (rxn05745_m0)
   2_Methylcitrate ⇌ Methylisocitrate  (mitochondria)
   Genes: G_PCCGCIGL_00912 [PCCGCIGL_00912]

143. Glycolipid 1,2-alpha-D-mannosyltransferase, Golgi apparatus (rxn09509_g0)
   GDP_mannose + alpha D mannosyl2 beta D mannosyl diacetylchitobiosyldiphosphodolichol → alpha D mannosyl3 beta D mannosyl diacetylchitodiphosphodolichol + GDP + H plus  (Golgi_Apparatus)
   Genes: G_PCCGCIGL_03960 [PCCGCIGL_03960] or G_PCCGCIGL_04132 [PCCGCIGL_04132] or G_PCCGCIGL_01991 [PCCGCIGL_01991] or G_PCCGCIGL_07374 [PCCGCIGL_07374] or G_PCCGCIGL_07308 [PCCGCIGL_07308] or G_PCCGCIGL_07341 [PCCGCIGL_07341]

144. phosphatidylserine decarboxylase yeast specific Golgi (rxn05273_g0)
   0.01 ps_BS + H plus → CO2 + 0.01 Phosphatidylethanolamine  (Golgi_Apparatus)
   Genes: G_PCCGCIGL_06308 [PCCGCIGL_06308]

145. Glycolipid 1,2-alpha-D-mannosyltransferase, Golgi apparatus (rxn09508_g0)
   alpha D mannosyl3 beta D mannosyl diacetylchitodiphosphodolichol + GDP_mannose → alpha D Mannosyl4 beta D mannosyl diacetylchitobiosyldiphosphodolichol + GDP + H plus  (Golgi_Apparatus)
   Genes: G_PCCGCIGL_03960 [PCCGCIGL_03960] or G_PCCGCIGL_04132 [PCCGCIGL_04132] or G_PCCGCIGL_01991 [PCCGCIGL_01991] or G_PCCGCIGL_07374 [PCCGCIGL_07374] or G_PCCGCIGL_07308 [PCCGCIGL_07308] or G_PCCGCIGL_07341 [PCCGCIGL_07341]

146. hydrogen peroxide reductase thioredoxin peroxisomal (rxn09296_z6), EC 1.11.1.-
   trdrd + H2O2 ⇌ 2 H2O + trdox  (peroxisome)
   Genes: G_PCCGCIGL_06388 [PCCGCIGL_06388] or G_PCCGCIGL_07679 [PCCGCIGL_07679]

147. Thioredoxin nuclear irreversible (rxn09296_z5), EC 1.11.1.-
   trdrd + H2O2 → 2 H2O + trdox  (nucleus)
   Genes: G_PCCGCIGL_06388 [PCCGCIGL_06388] or G_PCCGCIGL_04779 [PCCGCIGL_04779]

148. mannose-inositol phosphorylceramide synthase (ceramide-1, 26C), yeast-specific (rxn09586_c0)
   0.01 Inositol phosphorylceramide ceramide 1 26C yeast specific + GDP_mannose → 0.01 mannose inositol phosphorylceramide ceramide 1 26C yeast specific + GDP + H plus  (cytosol)
   Genes: G_PCCGCIGL_02175 [PCCGCIGL_02175] or G_PCCGCIGL_07360 [PCCGCIGL_07360]

149. mannose-inositiol phophorylceramide synthase (ceramide-1, 24C), yeast-specific (rxn09587_c0)
   0.01 Inositol phosphorylceramide ceramide 1 24C yeast specific + GDP_mannose → 0.01 mannose inositol phosphorylceramide ceramide 1 24C yeast specific + GDP + H plus  (cytosol)
   Genes: G_PCCGCIGL_02175 [PCCGCIGL_02175] or G_PCCGCIGL_07360 [PCCGCIGL_07360]

150. 3',5'-cyclic-nucleotide phosphodiesterase (rxn09559_c0)
   3 5 Cyclic CMP + H2O → CMP + H plus  (cytosol)
   Genes: G_PCCGCIGL_03394 [PCCGCIGL_03394]

151. Fatty acid oxidation (double bond on odd num. carbon), peroxisomal (rxn09467_z6)
   Octadecenoyl_CoA + 8 NAD + 7 O2 + 8 CoA + 8 H2O → 8 NADH + 9 Acetyl_CoA + 8 H plus + 7 H2O2  (peroxisome)
   Genes: G_PCCGCIGL_00576 [PCCGCIGL_00576] or G_PCCGCIGL_04444 [PCCGCIGL_04444] or G_PCCGCIGL_00502 [PCCGCIGL_00502] or G_PCCGCIGL_04586 [PCCGCIGL_04586]

152. Lysyl tRNA synthetase mitochondrial (rxn08857_m0), EC 6.1.1.6
   L_Lysine + tRNALys + ATP → L Lysine tRNA Lys + PPi + AMP  (mitochondria)
   Genes: G_PCCGCIGL_04075 [PCCGCIGL_04075]

153. Phosphofructokinase (rxn30050_c0), EC 2.7.1.11
   D Tagatose 6 phosphate + ATP → D-Tagatose 1,6-biphosphate + ADP + H plus  (cytosol)
   Genes: G_PCCGCIGL_00133 [PCCGCIGL_00133] or G_PCCGCIGL_06872 [PCCGCIGL_06872]

154. 3',5'-cyclic-nucleotide phosphodiesterase (rxn09560_c0)
   3 5 Cyclic IMP + H2O → IMP + H plus  (cytosol)
   Genes: G_PCCGCIGL_03394 [PCCGCIGL_03394]

155. hydrogen peroxide reductase thioredoxin mitochondrial (rxn09296_m0), EC 1.11.1.-
   trdrd + H2O2 ⇌ 2 H2O + trdox  (mitochondria)
   Genes: G_PCCGCIGL_00057 [PCCGCIGL_00057] or G_PCCGCIGL_05186 [PCCGCIGL_05186]

156. fecosterol ester hydrolase yeast specific extracellular (rxn13288_e0)
   H2O + 0.01 fecosterol ester yeast specific → 0.01 Fecosterol + 0.015 Myristic_acid + 0.655 hexadecenoate + 0.03 ocdca + 0.01 hexacosanoate + 0.27 octadecenoate + 0.02 Palmitate + H plus  (extra_organism)
   Genes: G_PCCGCIGL_06265 [PCCGCIGL_06265]

157. mevalonate kinase (ctp) (rxn09616_c0)
   Mevalonic_acid + CTP → 5_phosphomevalonate + CDP + H plus  (cytosol)
   Genes: G_PCCGCIGL_07032 [PCCGCIGL_07032]

158. fecosterol ester hydrolase, yeast-specific (rxn13288_c0)
   H2O + 0.01 fecosterol ester yeast specific → 0.01 Fecosterol + 0.015 Myristic_acid + 0.655 hexadecenoate + 0.01 hexacosanoate + 0.03 ocdca + 0.27 octadecenoate + 0.02 Palmitate + H plus  (cytosol)
   Genes: G_PCCGCIGL_03756 [PCCGCIGL_03756]

159. 2,3-diketo-5-methylthio-1-phosphopentane degradation reaction (rxn10075_c0)
   2 3 diketo5 methylthio 1 phosphopentane + 3 H2O → Phosphate + 4 methylthio 2 oxobutyrate + Formate + 6 H plus  (cytosol)
   Genes: G_PCCGCIGL_04789 [PCCGCIGL_04789] or G_PCCGCIGL_03242 [PCCGCIGL_03242]

160. Ceramide-2 synthase (24C) (rxn39072_c0)
   tetracosanoyl-CoA (n-C24:0CoA) + Phytosphingosine → Ceramide 2 Phytosphingosine n C24 0 + CoA + H plus  (cytosol)
   Genes: G_PCCGCIGL_03627 [PCCGCIGL_03627]

161. myo Inositol 1 phosphate synthase (rxn00609_c0)
   D glucose 6 phosphate → Inositol 1 phosphate  (cytosol)
   Genes: G_PCCGCIGL_04490 [PCCGCIGL_04490]

162. zymosterol ester hydrolase, yeast-specific (rxn13417_c0)
   0.01 zymosterol ester yeast specific + H2O → 0.015 Myristic_acid + 0.01 Zymosterol + 0.655 hexadecenoate + 0.01 hexacosanoate + 0.03 ocdca + 0.27 octadecenoate + 0.02 Palmitate + H plus  (cytosol)
   Genes: G_PCCGCIGL_03756 [PCCGCIGL_03756]

163. zymosterol ester hydrolase yeast specific extracellular (rxn13417_e0)
   0.01 zymosterol ester yeast specific + H2O → 0.015 Myristic_acid + 0.01 Zymosterol + 0.655 hexadecenoate + 0.03 ocdca + 0.01 hexacosanoate + 0.27 octadecenoate + 0.02 Palmitate + H plus  (extra_organism)
   Genes: G_PCCGCIGL_06265 [PCCGCIGL_06265]

164. lanosterol ester hydrolase, yeast-specific (rxn13336_c0)
   0.01 lanosterol ester yeast specific + H2O → 0.015 Myristic_acid + 0.01 Lanosterol + 0.655 hexadecenoate + 0.01 hexacosanoate + 0.03 ocdca + 0.27 octadecenoate + 0.02 Palmitate + H plus  (cytosol)
   Genes: G_PCCGCIGL_03756 [PCCGCIGL_03756]

165. lanosterol ester hydrolase yeast specific extracellular (rxn13336_e0)
   0.01 lanosterol ester yeast specific + H2O → 0.015 Myristic_acid + 0.01 Lanosterol + 0.655 hexadecenoate + 0.03 ocdca + 0.01 hexacosanoate + 0.27 octadecenoate + 0.02 Palmitate + H plus  (extra_organism)
   Genes: G_PCCGCIGL_06265 [PCCGCIGL_06265]

166. ergosterol ester hydrolase yeast specific extracellular (rxn13258_e0)
   0.01 ergosterol_ester + H2O → 0.015 Myristic_acid + 0.655 hexadecenoate + 0.03 ocdca + 0.01 hexacosanoate + 0.27 octadecenoate + 0.02 Palmitate + 0.01 Ergosterol + H plus  (extra_organism)
   Genes: G_PCCGCIGL_06265 [PCCGCIGL_06265]

167. hydrogen peroxide reductase (thioredoxin) (rxn09296_c0), EC 1.11.1.-
   trdrd + H2O2 → 2 H2O + trdox  (cytosol)
   Genes: G_PCCGCIGL_06388 [PCCGCIGL_06388]

168. hexokinase D fructoseATP (rxn00547_c0), EC 2.7.1.1, 2.7.1.4
   D_Fructose + ATP → ADP + D fructose 6 phosphate + H plus  (cytosol)
   Genes: G_PCCGCIGL_04495 [PCCGCIGL_04495]

169. adentylate kinase (GTP) (rxn08066_c0)
   GTP + AMP ⇌ ADP + GDP  (cytosol)
   Genes: G_PCCGCIGL_07464 [PCCGCIGL_07464]

170. ribokinase (rxn30058_c0), EC 2.7.1.15
   D_Ribose + ATP → alpha-D-Ribose 5-phosphate + ADP + H plus  (cytosol)
   Genes: G_PCCGCIGL_01858 [PCCGCIGL_01858]

171. Fatty acid oxidation (double bonds on even num. carbon), peroxisomal (rxn09466_z6)
   8 NAD + Octadecynoyl_CoA + 8 O2 + 8 CoA + 8 H2O + 2 NADPH → 8 NADH + 9 Acetyl_CoA + 2 NADP + 6 H plus + 8 H2O2  (peroxisome)
   Genes: G_PCCGCIGL_00576 [PCCGCIGL_00576] or G_PCCGCIGL_04444 [PCCGCIGL_04444] or G_PCCGCIGL_00502 [PCCGCIGL_00502] or G_PCCGCIGL_04586 [PCCGCIGL_04586] or G_PCCGCIGL_04337 [PCCGCIGL_04337]

172. Dihydroneopterin monophosphate dephosphorylase (rxn30013_c0)
   Dihydroneopterin monophosphate + H2O → Phosphate + Dihydroneopterin  (cytosol)
   Genes: G_PCCGCIGL_03881 [PCCGCIGL_03881]

173. phosphatidylserine decarboxylase yeast specific vacuolar (rxn30425_z7)
   0.01 ps_BS + H plus → CO2 + 0.01 psetha_BS  (vacuole)
   Genes: G_PCCGCIGL_06308 [PCCGCIGL_06308]

174. 2-hexaprenyl-3-methyl-6-methoxy-1,4-benzoquinone monooxygenase, mitochondrial (rxn13187_m0)
   0.5 O2 + 2 Hexaprenyl 3 methyl 6 methoxy 1 4 benzoquinone → 2 Hexaprenyl 3 methyl 5 hydroxy 6 methoxy 1 4 benzoquinone  (mitochondria)
   Genes: G_PCCGCIGL_01787 [PCCGCIGL_01787] or G_PCCGCIGL_00404 [PCCGCIGL_00404] or G_PCCGCIGL_07505 [PCCGCIGL_07505] or G_PCCGCIGL_05133 [PCCGCIGL_05133] or G_PCCGCIGL_05655 [PCCGCIGL_05655] or G_PCCGCIGL_02234 [PCCGCIGL_02234] or G_PCCGCIGL_02619 [PCCGCIGL_02619]

175. adentylate kinase (GTP) (rxn08066_m0)
   GTP + AMP ⇌ ADP + GDP  (mitochondria)
   Genes: G_PCCGCIGL_07777 [PCCGCIGL_07777]

176. 5'-methylthioadenosine phosphorylase (rxn30079_c0)
   5_Methylthioadenosine + Phosphate → Adenine + 5-Methylthio-5-deoxy-D-ribose 1-phosphate  (cytosol)
   Genes: G_PCCGCIGL_06260 [PCCGCIGL_06260]

177. Ceramide-1 synthase (26C) (rxn09606_c0)
   Sphinganine + Hexacosanoyl_CoA → Ceramide 1 Sphinganine n C26 0 + CoA + H plus  (cytosol)
   Genes: G_PCCGCIGL_03627 [PCCGCIGL_03627]

178. 1,6-beta-glucan synthase (rxn13184_c0)
   UDP_glucose → 1 6 beta D Glucan + UDP + H plus  (cytosol)
   Genes: G_PCCGCIGL_04603 [PCCGCIGL_04603]

179. trans pentaprenyltranstransferase mitochondrial (rxn03892_m0), EC 2.5.1.-, 2.5.1.33
   pendp + Isopentenyldiphosphate → all trans Hexaprenyl diphosphate + PPi  (mitochondria)
   Genes: G_PCCGCIGL_02344 [PCCGCIGL_02344]

180. Heme O monooxygenase, mitochondrial (rxn13311_m0)
   hemeO + NADH + O2 → NAD + hemeA + H2O  (mitochondria)
   Genes: G_PCCGCIGL_00153 [PCCGCIGL_00153] or G_PCCGCIGL_05660 [PCCGCIGL_05660] or G_PCCGCIGL_07851 [PCCGCIGL_07851]

181. sirohydrochlorin dehydrogenase (rxn13395_c0)
   Precorrin_2 + NADP → Sirohydrochlorin + NADPH + H plus  (cytosol)
   Genes: G_PCCGCIGL_00447 [PCCGCIGL_00447]

182. adentylate kinase ITP mitochondrial (rxn08067_m0)
   ITP + AMP ⇌ IDP + ADP  (mitochondria)
   Genes: G_PCCGCIGL_07777 [PCCGCIGL_07777]

183. aconitase (rxn00973_c0), EC 4.2.1.3
   Citrate ⇌ Isocitrate  (cytosol)
   Genes: G_PCCGCIGL_08127 [PCCGCIGL_08127]

184. D1-pyrroline-5-carboxylate dehydrogenase, mitochondrial (rxn09487_m0)
   NADP + H2O + L Glutamate5 semialdehyde → L_Glutamate + 2 H plus + NADPH  (mitochondria)
   Genes: G_PCCGCIGL_06099 [PCCGCIGL_06099]

185. ornithine transacetylase irreversible mitochondrial (rxn30081_m0)
   L_Glutamate + N_Acetylornithine → 2,5-Diaminopentanoate + N Acetyl L glutamate  (mitochondria)
   Genes: G_PCCGCIGL_06627 [PCCGCIGL_06627]

186. ATP diphosphohydrolase (rxn00061_c0), EC 3.6.1.5
   ATP + 2 H2O → 2 Phosphate + AMP + 2 H plus  (cytosol)
   Genes: G_PCCGCIGL_04744 [PCCGCIGL_04744]

187. 3',5'-cyclic-nucleotide phosphodiesterase (rxn09561_c0)
   3 5 Cyclic dAMP + H2O → dAMP + H plus  (cytosol)
   Genes: G_PCCGCIGL_03394 [PCCGCIGL_03394]

188. sphingolipid long chain base kinase (phytosphingosine) (rxn09578_c0)
   Phytosphingosine + ATP → Phytosphingosine 1 phosphate + ADP + H plus  (cytosol)
   Genes: G_PCCGCIGL_03616 [PCCGCIGL_03616] or G_PCCGCIGL_03616 [PCCGCIGL_03616]

189. phytosphingosine phosphate lyase (rxn09581_c0)
   Phytosphingosine 1 phosphate → 2 Hydroxy hexadecanal + Phosphoethanolamine  (cytosol)
   Genes: G_PCCGCIGL_06096 [PCCGCIGL_06096]

190. GTP diphosphohydrolase (rxn10791_c0)
   GTP + 2 H2O → 2 Phosphate + GMP + 2 H plus  (cytosol)
   Genes: G_PCCGCIGL_04744 [PCCGCIGL_04744]

191. guanylate kinase (GMP:dATP) (rxn09562_c0)
   dATP + GMP ⇌ dADP + GDP  (cytosol)
   Genes: G_PCCGCIGL_05837 [PCCGCIGL_05837]

192. fatty-acid-CoA ligase (tetradecenoate transport via vectoral Co-A coupling) (rxn08451_c0), EC 6.2.1.3
   tetradecenoate + ATP + CoA ⇌ PPi + AMP + Tetradecenoyl_CoA  (cytosol)
   Genes: G_PCCGCIGL_01114 [PCCGCIGL_01114]

193. glucan 1 4 alpha glucosidase vacuole (rxn13297_z7)
   Glycogen + H2O → D_Glucose  (vacuole)
   Genes: G_PCCGCIGL_03994 [PCCGCIGL_03994]

194. Fatty acid oxidation (double bond on even and odd num. carbon), peroxisomal (rxn09465_z6)
   8 NAD + Octadecynoyl_CoA + 7 O2 + 8 CoA + 8 H2O + NADPH → 8 NADH + 9 Acetyl_CoA + NADP + 7 H plus + 7 H2O2  (peroxisome)
   Genes: G_PCCGCIGL_00576 [PCCGCIGL_00576] or G_PCCGCIGL_04444 [PCCGCIGL_04444] or G_PCCGCIGL_00502 [PCCGCIGL_00502] or G_PCCGCIGL_04586 [PCCGCIGL_04586] or G_PCCGCIGL_04337 [PCCGCIGL_04337]

195. glycogen synthase (UDPGlc) (rxn13300_c0)
   UDP_glucose → Glycogen + UDP + H plus  (cytosol)
   Genes: G_PCCGCIGL_01995 [PCCGCIGL_01995] or G_PCCGCIGL_02987 [PCCGCIGL_02987]

196. Aconitate hydratase (rxn00973_m0), EC 4.2.1.3
   Citrate ⇌ Isocitrate  (mitochondria)
   Genes: G_PCCGCIGL_01851 [PCCGCIGL_01851] or G_PCCGCIGL_08127 [PCCGCIGL_08127]

197. fatty acid CoA ligase hexadecenoate peroxisomal (rxn08453_z6), EC 6.2.1.3
   hexadecenoate + ATP + CoA ⇌ Hexadecenoyl_CoA + PPi + AMP  (peroxisome)
   Genes: G_PCCGCIGL_04700 [PCCGCIGL_04700]

198. Fatty acid oxidation (double bond on even num. carbon), peroxisomal (rxn09470_z6)
   7 NAD + Hexadecenoyl_CoA + 7 O2 + 7 CoA + 7 H2O + NADPH → 7 NADH + 8 Acetyl_CoA + NADP + 6 H plus + 7 H2O2  (peroxisome)
   Genes: G_PCCGCIGL_00576 [PCCGCIGL_00576] or G_PCCGCIGL_04444 [PCCGCIGL_04444] or G_PCCGCIGL_00502 [PCCGCIGL_00502] or G_PCCGCIGL_04586 [PCCGCIGL_04586] or G_PCCGCIGL_04337 [PCCGCIGL_04337]

199. Fatty acid oxidation (double bond on odd num. carbon), peroxisomal (rxn09469_z6)
   7 NAD + Hexadecenoyl_CoA + 6 O2 + 7 CoA + 7 H2O → 7 NADH + 8 Acetyl_CoA + 7 H plus + 6 H2O2  (peroxisome)
   Genes: G_PCCGCIGL_00576 [PCCGCIGL_00576] or G_PCCGCIGL_04444 [PCCGCIGL_04444] or G_PCCGCIGL_00502 [PCCGCIGL_00502] or G_PCCGCIGL_04586 [PCCGCIGL_04586]

200. URC6URC1 (URC6)
   Uracil ⇌ 3-Hydroxypropionate + Ribosylurea  (cytosol)

201. URC4
   Ribosylurea ⇌ Urea  (cytosol)

202. Urea Hydrolysis (UH)
   Urea ⇌ 2 NH4 plus + CO2  (cytosol)

203. 1-phosphatidylinositol-4,5-bisphosphate phosphodiesterase, yeast-specific (rxn09540_c0)
   0.01 Phosphatidylinositol 4 5 bisphosphate + H2O → Ins1 4 5P3 + 0.01 1 2 Diacylglycerol yeast specific + H plus  (cytosol)
   Genes: G_PCCGCIGL_03531 [PCCGCIGL_03531]

204. diacylglycerol cholinephosphotransferase, yeast-specific (rxn09552_c0)
   CDPcholine + 0.01 1 2 Diacylglycerol yeast specific → CMP + 0.01 Lecithin + H plus  (cytosol)
   Genes: G_PCCGCIGL_04202 [PCCGCIGL_04202]

205. fatty acid oxidation (octanoyl-CoA), peroxisomal (rxn09462_z6)
   3 NAD + Octanoyl_CoA + 3 O2 + 3 CoA + 3 H2O → 3 NADH + 4 Acetyl_CoA + 3 H plus + 3 H2O2  (peroxisome)
   Genes: G_PCCGCIGL_00576 [PCCGCIGL_00576] or G_PCCGCIGL_04444 [PCCGCIGL_04444] or G_PCCGCIGL_04586 [PCCGCIGL_04586]

206. 1-phosphatidylinositol-4,5-bisphosphate 5-phosphatase, yeast-specific (rxn13380_c0)
   0.01 Phosphatidylinositol 4 5 bisphosphate + H2O → 0.01 phosphatidyl 1D myo 4 inositol yeast specific + Phosphate  (cytosol)
   Genes: G_PCCGCIGL_04153 [PCCGCIGL_04153] or G_PCCGCIGL_02159 [PCCGCIGL_02159] or G_PCCGCIGL_04754 [PCCGCIGL_04754]

207. phosphatidylinositol-4-phosphate 5-kinase, yeast-specfic (rxn09539_c0)
   0.01 phosphatidyl 1D myo 4 inositol yeast specific + ATP → 0.01 Phosphatidylinositol 4 5 bisphosphate + ADP + H plus  (cytosol)
   Genes: G_PCCGCIGL_07496 [PCCGCIGL_07496]

208. peroxisomal acyl CoA thioesterase (rxn08439_z6), EC 3.1.2.2
   Decanoyl_CoA + H2O → Decanoate + CoA + H plus  (peroxisome)
   Genes: G_PCCGCIGL_06376 [PCCGCIGL_06376]

209. fatty acid CoA ligase decanoate peroxisomal (rxn08448_z6), EC 6.2.1.3
   Decanoate + ATP + CoA ⇌ PPi + AMP + Decanoyl_CoA  (peroxisome)
   Genes: G_PCCGCIGL_04700 [PCCGCIGL_04700]

210. peroxisomal acyl CoA thioesterase (rxn08447_z6)
   Octanoyl_CoA + H2O → octanoate + CoA + H plus  (peroxisome)
   Genes: G_PCCGCIGL_06376 [PCCGCIGL_06376]

211. fatty acid CoA ligase octanoate peroxisomal (rxn08457_z6), EC 6.2.1.3
   octanoate + ATP + CoA ⇌ Octanoyl_CoA + PPi + AMP  (peroxisome)
   Genes: G_PCCGCIGL_04700 [PCCGCIGL_04700]

212. diphosphoinositol-1,3,4,6-tetrakisphosphate synthase (rxn13387_c0)
   Inositol 1 3 4 5 6 pentakisphosphate + ATP → Diphosphoinositol_tetrakisphosphate + ADP  (cytosol)
   Genes: G_PCCGCIGL_02785 [PCCGCIGL_02785]

213. diphosphoinositol-1,3,4,6-tetrakisphosphate diphosphohydrolase (rxn13386_c0)
   Diphosphoinositol_tetrakisphosphate + H2O → Inositol 1 3 4 5 6 pentakisphosphate + Phosphate + H plus  (cytosol)
   Genes: G_PCCGCIGL_00539 [PCCGCIGL_00539]

214. riboflavin synthase (rxn30057_c0), EC 2.5.1.9
   2 6 7 Dimethyl 8 1 D ribityllumazine → Riboflavin + 4-(1-D-Ribitylamino)-5-aminouracil  (cytosol)
   Genes: G_PCCGCIGL_04874 [PCCGCIGL_04874]

215. riboflavin synthase (rxn30056_c0), EC 2.5.1.9
   4-(1-D-Ribitylamino)-5-aminouracil + 3 4 dihydroxy 2 butanone4 phosphate → Phosphate + 6 7 Dimethyl 8 1 D ribityllumazine + 2 H2O  (cytosol)
   Genes: G_PCCGCIGL_02489 [PCCGCIGL_02489]